Methanobacterium_formicicum_DSM_3637 (FreilichLab/Supplementary_methanogenesis): Riboflavin metabolism
Organism: Methanobacterium formicicum DSM 3637
9 reactions and 4 genes.
The model file names no subsystems; reactions are grouped by the subsystem or pathway that their identifiers have in BiGG, VMH, KEGG or MetaCyc, so a group may be only a fragment of its pathway.

- 5-Amino-6--5-phosphoribitylaminouracil + NADP <=> NADPH + 5-Amino-6--5-phosphoribosylaminouracil + H+ in the cytosol. 5-amino-6-(5-phosphoribitylamino)uracil:NADP+ 1'-oxidoreductase (EC 1.1.1.193), encoded by MMP1348.
- D-Ribulose5-phosphate => H+ + 3-4-dihydroxy-2-butanone4-phosphate + Formate in the cytosol. 3,4-Dihydroxy-2-butanone 4-phosphate synthase (EC 4.1.99.12), encoded by MMP0183.
- 3-4-dihydroxy-2-butanone4-phosphate + 4--1-D-Ribitylamino-5-aminouracil <=> 6-7-Dimethyl-8--1-D-ribityllumazine + Phosphate + H+ + 2 H2O in the cytosol. 6,7-Dimethyl-8-(1-D-ribityl)lumazine:6,7-dimethyl-8-(1-D-ribityl) (EC 2.5.1.78), encoded by MMP0050.
- 2 6-7-Dimethyl-8--1-D-ribityllumazine => Riboflavin + 4--1-D-Ribitylamino-5-aminouracil in the cytosol. 6,7-Dimethyl-8-(1-D-ribityl)lumazine:6,7-dimethyl-8-(1-D-ribityl) (EC 2.5.1.9), encoded by MMP0180.
- ATP + Riboflavin => ADP + FMN in the cytosol. ATP:riboflavin 5'-phosphotransferase (EC 2.7.1.26), no gene assigned.
- ATP + FMN => FAD + PPi in the cytosol. ATP:FMN adenylyltransferase (EC 2.7.7.2), no gene assigned.
- GTP + 3 H2O => H+ + 2,5-Diamino-6-(5'-phosphoribosylamino)-4-pyrimidineone + Formate + PPi in the cytosol. GTP 7,8-8,9-dihydrolase (pyrophosphate-forming) (EC 3.5.4.25), encoded by MMP0183.
- H+ + H2O + 2,5-Diamino-6-(5'-phosphoribosylamino)-4-pyrimidineone => 5-Amino-6--5-phosphoribosylaminouracil + NH3 in the cytosol. 2,5-Diamino-6-hydroxy-4-(5-phosphoribosylamino)-pyrimidine (EC 3.5.4.26), encoded by MMP1348.
- 5-Amino-6--5-phosphoribitylaminouracil + H2O => Phosphate + H+ + 4--1-D-Ribitylamino-5-aminouracil in the cytosol. pyrimidine phosphatase (EC 3.1.3.-, 3.1.3.104), no gene assigned.

Genes: MMP1348, MMP0180, MMP0050, MMP0183